# Streptomycin biosynthesis - Rickettsia prowazekii Katsinyian
KEGG pathway rps00521
Organism: Rickettsia prowazekii Katsinyian (Prokaryotes > Bacteria > Alphaproteobacteria > Rickettsia)
Projected from a reference pathway through KEGG orthologs, so not all of it need apply to this organism.
Class: Metabolism > Biosynthesis of other secondary metabolites

Reactions:
  dTDP-4-dehydro-beta-L-rhamnose => dTDP-L-rhamnose. dTDP-L-rhamnose + NADP+ <=> dTDP-4-dehydro-beta-L-rhamnose + NADPH + H+ (R02777, EC 1.1.1.133). Catalysed by dTDP-4-dehydrorhamnose reductase: M9Y_01620.
  1D-myo-Inositol 3-phosphate => myo-Inositol. 1D-myo-Inositol 3-phosphate + H2O <=> myo-Inositol + Orthophosphate (R01187, EC 3.1.3.25). Catalysed by myo-inositol-1(or 4)-monophosphatase: M9Y_01170.
